Fatty acid biosynthesis in an organism or community that the file does not name
Subsystem of 24_shewanella_putrefaciens_gca_003315425 (hariszaf/metabolic_toy_model), a genome-scale metabolic model of an organism or community that the file does not name. It holds 35 reactions and 23 genes.
The model file names no subsystems; reactions are grouped by the subsystem or pathway that their identifiers have in BiGG, VMH, KEGG or MetaCyc, so a group may be only a fragment of its pathway.

- (R)-3-Hydroxyoctanoyl-[acyl-carrier protein] <-> H2O + (2E)-Octenoyl-[acp] in the cytosol. (3R)-3-Hydroxybutanoyl-[acyl-carrier-protein] hydro-lyase (EC 2.3.1.85, 2.3.1.86, 4.2.1.58), encoded by ENSB:6RjwGMl32ZkwVO- or ENSB:BQZs7ebOAH2ubtL.
- NADH + H+ + (2E)-Octenoyl-[acp] -> NAD + Octanoyl-ACP in the cytosol. Octanoyl-[acyl-carrier protein]:malonyl-CoA C-acyltransferase(decarboxylating, oxoacyl- and enoyl-reducing) (EC 1.3.1.9, 2.3.1.86), encoded by ENSB:2fYP0tmOUJIR53E.
- Octanoyl-ACP + Malonyl-acyl-carrierprotein- -> CO2 + 3-oxodecanoyl-acp + ACP in the cytosol. Octanoyl-[acyl-carrier protein]:malonyl-[acyl-carrier-protein] C-acyltransferase (decarboxylating) (EC 2.3.1.179, 2.3.1.180, 2.3.1.41), encoded by ENSB:6FfKagv0aPLWCfc or ENSB:5quaEqcQ6MN8_Xs or ENSB:EcRottk656XcngA or ENSB:ztSuW6WyM-yi2fF or ENSB:pFi87UPxV0PARMp.
- NADP + (R)-3-Hydroxydecanoyl-[acyl-carrier protein] <-> NADPH + H+ + 3-oxodecanoyl-acp in the cytosol. (3R)-3-Hydroxydecanoyl-[acyl-carrier-protein]:NADP+ oxidoreductase (EC 1.1.1.100, 2.3.1.85, 2.3.1.86), encoded by ENSB:JdfukLZJtoPhoFI or ENSB:fpadMROtW7xKPxD.
- CoA + H+ + hexadecanoyl-acp <-> Palmitoyl-CoA + ACP in the cytosol. [Acyl-carrier-protein] acetyltransferase, encoded by ENSB:JCqeK-NahHD7GS0.
- H+ + Malonyl-CoA + ACP <-> CoA + Malonyl-acyl-carrierprotein- in the cytosol. Malonyl-CoA:[acyl-carrier-protein] S-malonyltransferase (EC 2.3.1.39, 2.3.1.85, 2.3.1.86), encoded by ENSB:JCqeK-NahHD7GS0 or ENSB:pG6fmB_nhaE1uPl or ENSB:YgVd4ee-KbYI5WR or ENSB:Z_7TqpcD4B0T2Hb.
- Butyryl-ACP + Malonyl-acyl-carrierprotein- -> CO2 + 3-Oxohexanoyl-[acp] + ACP in the cytosol. butyryl-[acyl-carrier protein]:malonyl-[acyl-carrier-protein] C-acyltransferase (decarboxylating) (EC 2.3.1.179, 2.3.1.180, 2.3.1.41), encoded by ENSB:6FfKagv0aPLWCfc or ENSB:5quaEqcQ6MN8_Xs or ENSB:EcRottk656XcngA or ENSB:ztSuW6WyM-yi2fF or ENSB:pFi87UPxV0PARMp or ENSB:OZ8pdzZxK_4Zs9o.
- NADP + D-3-Hydroxyhexanoyl-[acp] <-> NADPH + 3-Oxohexanoyl-[acp] in the cytosol. (3R)-3-Hydroxyhexanoyl-[acyl-carrier-protein]:NADP+ oxidoreductase (EC 1.1.1.100, 2.3.1.85, 2.3.1.86), encoded by ENSB:JdfukLZJtoPhoFI or ENSB:fpadMROtW7xKPxD.
- Acetyl-CoA + ACP <-> CoA + Acetyl-ACP in the cytosol. acetyl-CoA:[acyl-carrier-protein] S-acetyltransferase (EC 2.3.1.179, 2.3.1.180, 2.3.1.38), encoded by ENSB:pG6fmB_nhaE1uPl or ENSB:YgVd4ee-KbYI5WR or ENSB:Z_7TqpcD4B0T2Hb.
- Malonyl-acyl-carrierprotein- + Acetyl-ACP -> CO2 + Acetoacetyl-ACP + ACP in the cytosol. Acyl-[acyl-carrier-protein]:malonyl-[acyl-carrier-protein] C-acyltransferase (decarboxylating) (EC 2.3.1.179, 2.3.1.180, 2.3.1.41), encoded by ENSB:6FfKagv0aPLWCfc or ENSB:5quaEqcQ6MN8_Xs or ENSB:EcRottk656XcngA or ENSB:ztSuW6WyM-yi2fF or ENSB:pFi87UPxV0PARMp or ENSB:OZ8pdzZxK_4Zs9o.
- NADP + (R)-3-Hydroxybutanoyl-[acyl-carrier protein] <-> NADPH + Acetoacetyl-ACP in the cytosol. (3R)-3-Hydroxybutanoyl-[acyl-carrier protein]:NADP+ oxidoreductase (EC 1.1.1.100, 2.3.1.85, 2.3.1.86), encoded by ENSB:JdfukLZJtoPhoFI or ENSB:fpadMROtW7xKPxD.
- H+ + Hexanoyl-ACP + Malonyl-acyl-carrierprotein- -> CO2 + 3-oxooctanoyl-acp + ACP in the cytosol. hexanoyl-[acyl-carrier protein]:malonyl-[acyl-carrier-protein] C-acyltransferase (decarboxylating) (EC 2.3.1.179, 2.3.1.180, 2.3.1.41), encoded by ENSB:6FfKagv0aPLWCfc or ENSB:5quaEqcQ6MN8_Xs or ENSB:OZ8pdzZxK_4Zs9o or ENSB:EcRottk656XcngA or ENSB:ztSuW6WyM-yi2fF or ENSB:pFi87UPxV0PARMp.
- NADP + (R)-3-Hydroxyoctanoyl-[acyl-carrier protein] <-> NADPH + H+ + 3-oxooctanoyl-acp in the cytosol. (3R)-3-Hydroxyoctanoyl-[acyl-carrier-protein]:NADP+ oxidoreductase (EC 1.1.1.100, 2.3.1.85, 2.3.1.86), encoded by ENSB:JdfukLZJtoPhoFI or ENSB:fpadMROtW7xKPxD.
- Acetyl-CoA + Malonyl-acyl-carrierprotein- -> CoA + CO2 + Acetoacetyl-ACP in the cytosol. FabH (EC 2.3.1.180), encoded by ENSB:P7su1DDhtrKO-lL or ENSB:A0xTMZSzZzjSvcC.
- Decanoyl-ACP + Malonyl-acyl-carrierprotein- -> CO2 + 3-oxododecanoyl-acp + ACP in the cytosol. Decanoyl-[acyl-carrier protein]:malonyl-[acyl-carrier-protein] C-acyltransferase (decarboxylating) (EC 2.3.1.179, 2.3.1.180, 2.3.1.41), encoded by ENSB:6FfKagv0aPLWCfc or ENSB:5quaEqcQ6MN8_Xs or ENSB:EcRottk656XcngA or ENSB:ztSuW6WyM-yi2fF or ENSB:pFi87UPxV0PARMp.
- NADP + D-3-Hydroxydodecanoyl-[acp] <-> NADPH + 3-oxododecanoyl-acp in the cytosol. (3R)-3-Hydroxydodecanoyl-[acyl-carrier-protein]:NADP+ oxidoreductase (EC 1.1.1.100, 2.3.1.85, 2.3.1.86), encoded by ENSB:JdfukLZJtoPhoFI.
- Dodecanoyl-ACP + Malonyl-acyl-carrierprotein- -> CO2 + 3-oxotetradecanoyl-acp + ACP in the cytosol. dodecanoyl-[acyl-carrier-protein]:malonyl-[acyl-carrier-protein] C-acyltransferase (decarboxylating) (EC 2.3.1.179, 2.3.1.180, 2.3.1.41), encoded by ENSB:6FfKagv0aPLWCfc or ENSB:5quaEqcQ6MN8_Xs or ENSB:EcRottk656XcngA or ENSB:ztSuW6WyM-yi2fF or ENSB:pFi87UPxV0PARMp.
- NADP + HMA <-> NADPH + 3-oxotetradecanoyl-acp in the cytosol. (3R)-3-Hydroxytetradecanoyl-[acyl-carrier-protein]:NADP+ oxidoreductase (EC 1.1.1.100, 2.3.1.85, 2.3.1.86), encoded by ENSB:JdfukLZJtoPhoFI.
- Myristoyl-ACP + Malonyl-acyl-carrierprotein- -> CO2 + 3-oxohexadecanoyl-acp + ACP in the cytosol. Tetradecanoyl-[acyl-carrier protein]:malonyl-[acyl-carrier-protein] C-acyltransferase (decarboxylating) (EC 2.3.1.179, 2.3.1.180, 2.3.1.41), encoded by ENSB:6FfKagv0aPLWCfc or ENSB:5quaEqcQ6MN8_Xs or ENSB:EcRottk656XcngA or ENSB:ztSuW6WyM-yi2fF or ENSB:pFi87UPxV0PARMp or ENSB:OZ8pdzZxK_4Zs9o.
- NADP + R-3-hydroxypalmitoyl-acyl-carrierprotein- <-> NADPH + 3-oxohexadecanoyl-acp in the cytosol. (3R)-3-Hydroxypalmitoyl-[acyl-carrier-protein]:NADP+ oxidoreductase (EC 1.1.1.100, 2.3.1.85, 2.3.1.86), encoded by ENSB:JdfukLZJtoPhoFI or ENSB:fpadMROtW7xKPxD.
- (R)-3-Hydroxybutanoyl-[acyl-carrier protein] <-> H2O + But-2-enoyl-[acyl-carrier protein] in the cytosol. (3R)-3-Hydroxybutanoyl-[acyl-carrier-protein] hydro-lyase (EC 4.2.1.58), encoded by ENSB:BQZs7ebOAH2ubtL or ENSB:6RjwGMl32ZkwVO-.
- NADH + 2 H+ + But-2-enoyl-[acyl-carrier protein] -> NAD + Butyryl-ACP in the cytosol. Butyryl-[acyl-carrier protein]:malonyl-CoA C-acyltransferase(decarboxylating, oxoacyl- and enoyl-reducing) (EC 1.3.1.9, 2.3.1.86), encoded by ENSB:2fYP0tmOUJIR53E.
- HMA <-> H2O + (2E)-Tetradecenoyl-[acp] in the cytosol. (3R)-3-Hydroxypalmitoyl-[acyl-carrier-protein] hydro-lyase (EC 2.3.1.85, 2.3.1.86, 4.2.1.59), encoded by ENSB:6RjwGMl32ZkwVO-.
- NADH + 2 H+ + (2E)-Tetradecenoyl-[acp] -> NAD + Myristoyl-ACP in the cytosol. Tetradecanoyl-[acyl-carrier protein]:malonyl-CoA C-acyltransferase(decarboxylating, oxoacyl- and enoyl-reducing) (EC 1.3.1.9, 2.3.1.86), encoded by ENSB:2fYP0tmOUJIR53E.
- D-3-Hydroxyhexanoyl-[acp] <-> H2O + (2E)-Hexenoyl-[acp] in the cytosol. (3R)-3-Hydroxybutanoyl-[acyl-carrier-protein] hydro-lyase (EC 2.3.1.85, 2.3.1.86, 4.2.1.58), encoded by ENSB:BQZs7ebOAH2ubtL or ENSB:6RjwGMl32ZkwVO-.
- NADH + H+ + (2E)-Hexenoyl-[acp] -> NAD + Hexanoyl-ACP in the cytosol. Hexanoyl-[acyl-carrier protein]:malonyl-CoA C-acyltransferase(decarboxylating, oxoacyl- and enoyl-reducing) (EC 1.3.1.9, 2.3.1.86), encoded by ENSB:2fYP0tmOUJIR53E.
- ATP + CoA + Palmitate -> PPi + AMP + H+ + Palmitoyl-CoA in the cytosol. Palmitate:CoA ligase (AMP-forming) (EC 6.2.1.3), encoded by ENSB:A-v-necAdD5mZY7 or ENSB:5_xRIgFZziZxnlh or ENSB:kGRVQn6qQfy_Zju or ENSB:JnxLcJueq3_I0mu or ENSB:W3SbkGFeF3KcHdv.
- D-3-Hydroxydodecanoyl-[acp] <-> H2O + (2E)-Dodecenoyl-[acp] in the cytosol. (3R)-3-Hydroxybutanoyl-[acyl-carrier-protein] hydro-lyase (EC 2.3.1.85, 2.3.1.86, 4.2.1.58), encoded by ENSB:BQZs7ebOAH2ubtL or ENSB:6RjwGMl32ZkwVO-.
- NADH + 2 H+ + (2E)-Dodecenoyl-[acp] -> NAD + Dodecanoyl-ACP in the cytosol. Dodecanoyl-[acyl-carrier protein]:malonyl-CoA C-acyltransferase(decarboxylating, oxoacyl- and enoyl-reducing) (EC 1.3.1.9, 2.3.1.86), encoded by ENSB:2fYP0tmOUJIR53E.
- ATP + Acetyl-CoA + H2CO3 -> ADP + Phosphate + H+ + Malonyl-CoA in the cytosol. Acetyl-CoA:carbon-dioxide ligase (ADP-forming) (EC 6.4.1.2), encoded by ENSB:-76EM26j6xePA18 or ENSB:-76EM26j6xePA18.
- R-3-hydroxypalmitoyl-acyl-carrierprotein- <-> H2O + (2E)-Hexadecenoyl-[acp] in the cytosol. (3R)-3-Hydroxypalmitoyl-[acyl-carrier-protein] hydro-lyase (EC 2.3.1.85, 2.3.1.86, 4.2.1.61), encoded by ENSB:6RjwGMl32ZkwVO- or ENSB:BQZs7ebOAH2ubtL.
- NADH + H+ + (2E)-Hexadecenoyl-[acp] -> NAD + hexadecanoyl-acp in the cytosol. Hexadecanoyl-[acyl-carrier protein]:malonyl-CoA C-acyltransferase(decarboxylating, oxoacyl- and enoyl-reducing) (EC 1.3.1.9, 2.3.1.86), encoded by ENSB:2fYP0tmOUJIR53E.
- (R)-3-Hydroxydecanoyl-[acyl-carrier protein] <-> H2O + H+ + (2E)-Decenoyl-[acp] in the cytosol. (3R)-3-Hydroxybutanoyl-[acyl-carrier-protein] hydro-lyase (EC 2.3.1.85, 2.3.1.86, 4.2.1.58), encoded by ENSB:6RjwGMl32ZkwVO-.
- NADH + 2 H+ + (2E)-Decenoyl-[acp] -> NAD + Decanoyl-ACP in the cytosol. Decanoyl-[acyl-carrier protein]:malonyl-CoA C-acyltransferase(decarboxylating, oxoacyl- and enoyl-reducing) (EC 1.3.1.9, 2.3.1.86), encoded by ENSB:2fYP0tmOUJIR53E.
- (2E)-Decenoyl-[acp] <-> cis-3-Decenoyl-[acyl-carrier protein] in the cytosol. decenoyl-[acyl-carrier-protein] delta2-trans-delta3-cis-isomerase (EC 5.3.3.14), encoded by ENSB:6RjwGMl32ZkwVO- or ENSB:6RjwGMl32ZkwVO-.